cleanWorkspace (franciscozorrilla/Chalmers-iGEM2018): Longevity regulating pathway - multiple species
Organism: an organism or community that the file does not name
4 reactions and 10 genes.

1. adenylate cyclase (r_0147), EC 4.6.1.1
   ATP → 3',5'-cyclic AMP + diphosphate  (system)
   Genes: KQC42978.1
   Note: Included by getModelFromHomology

2. catalase (r_0255), EC 1.11.1.6
   2 hydrogen peroxide → 2 water + oxygen  (system)
   Genes: KQC43801.1 or KQC44730.1
   Note: Included by getModelFromHomology

3. NAD nucleosidase nuclear (r_0767), EC 3.5.1.-
   water + NAD → ADP-ribose + H+ + nicotinamide  (system)
   Genes: KQC40608.1 or KQC41114.1 or KQC41200.1 or KQC44786.1 or KQC44999.1 or KQC45821.1
   Note: Included by getModelFromHomology

4. nicotinamidase (r_0781), EC 3.5.1.19
   water + nicotinamide → ammonium + nicotinate  (system)
   Genes: KQC43913.1
   Note: Included by getModelFromHomology

Genes: KQC42978.1, KQC43801.1, KQC44730.1, KQC40608.1, KQC41114.1, KQC41200.1, KQC44786.1, KQC44999.1, KQC45821.1, KQC43913.1